Cardiolipin Biosynthesis CL(14:0/18:0/18:4(6Z,9Z,12Z,15Z)/20:5(5Z,8Z,11Z,14Z,17Z)) (SMP0200638)

Organism: Homo sapiens
Category: Metabolic

Summary
Cardiolipin (CL) is an important component of the inner mitochondrial membrane where it constitutes about 20% of the total lipid composition. It is essential for the optimal function of numerous enzymes that are involved in mitochondrial energy metabolism (Wikipedia). Cardiolipin biosynthesis occurs mainly in the mitochondria, but there also exists an alternative synthesis route for CDP-diacylglycerol that takes place in the endoplasmic reticulum. This second route may supplement this pathway. All membrane-localized enzymes are coloured dark green in the image. First, dihydroxyacetone phosphate (or glycerone phosphate) from glycolysis is used by the cytosolic enzyme glycerol-3-phosphate dehydrogenase [NAD(+)] to synthesize sn-glycerol 3-phosphate. Second, the mitochondrial outer membrane enzyme glycerol-3-phosphate acyltransferase esterifies an acyl-group to the sn-1 position of sn-glycerol 3-phosphate to form 1-acyl-sn-glycerol 3-phosphate (lysophosphatidic acid or LPA). Third, the enzyme 1-acyl-sn-glycerol-3-phosphate acyltransferase converts LPA into phosphatidic acid (PA or 1,2-diacyl-sn-glycerol 3-phosphate) by esterifying an acyl-group to the sn-2 position of the glycerol backbone. PA is then transferred to the inner mitochondrial membrane to continue cardiolipin synthesis. Fourth, magnesium-dependent phosphatidate cytidylyltransferase catalyzes the conversion of PA into CDP-diacylglycerol. Fifth, CDP-diacylglycerol--glycerol-3-phosphate 3-phosphatidyltransferase synthesizes phosphatidylglycerophosphate (PGP). Sixth, phosphatidylglycerophosphatase and protein-tyrosine phosphatase dephosphorylates PGP to form phosphatidylglycerol (PG). Last, cardiolipin synthase catalyzes the synthesis of cardiolipin by transferring a phosphatidyl group from a second CDP-diacylglycerol to PG. It requires a divalent metal cation cofactor.

References
PMID 16678169, PMID 21173190, PMID 22409430, PMID 16460752, PMID 24549054, PMID 7772607, PMID 14702039, PMID 17974005